KBase model GCF_000012085.2: Fatty acid elongation
Organism: Borrelia turicatae 91E135
6 reactions and 1 gene.
The model file names no subsystems; reactions are grouped by the subsystem or pathway that their identifiers have in BiGG, VMH, KEGG or MetaCyc, so a group may be only a fragment of its pathway.

reaction | equation | compartment | EC | gene rule | PMID
rxn03248_c0: Hexanoyl-CoA:acetyl-CoA C-acyltransferase | Acetyl-CoA + Hexanoyl-CoA ⇌ CoA + 3-Oxooctanoyl-CoA | cytosol | 2.3.1.16 | BT0_RS00535 | -
rxn02680_c0: Octanoyl-CoA:acetyl-CoA C-acyltransferase | Acetyl-CoA + Octanoyl-CoA ⇌ CoA + 3-Oxodecanoyl-CoA | cytosol | 2.3.1.16 | BT0_RS00535 | -
rxn02804_c0: myristoyl-CoA:acetylCoA C-myristoyltransferase | Acetyl-CoA + Myristoyl-CoA ⇌ CoA + 3-Oxopalmitoyl-CoA | cytosol | 2.3.1.155, 2.3.1.16 | BT0_RS00535 | -
rxn03243_c0: Decanoyl-CoA:acetyl-CoA C-acyltransferase | Acetyl-CoA + Decanoyl-CoA ⇌ CoA + 3-Oxododecanoyl-CoA | cytosol | 2.3.1.16 | BT0_RS00535 | -
rxn00874_c0: butanoyl-CoA:acetyl-CoA C-butanoyltransferase | Acetyl-CoA + Butyryl-CoA ⇌ CoA + 3-Oxohexanoyl-CoA | cytosol | 2.3.1.16, 2.3.1.9 | BT0_RS00535 or BT0_RS00535 | -
rxn06510_c0: Lauroyl-CoA:acetyl-CoA C-acyltransferase | Acetyl-CoA + Lauroyl-CoA ⇌ CoA + 3-Oxotetradecanoyl-CoA | cytosol | 2.3.1.16 | BT0_RS00535 | -